Glyoxylate and dicarboxylate metabolism in Escherichia coli KTE1
Subsystem of AGORA2 Escherichia coli KTE1, a genome-scale metabolic model of Escherichia coli KTE1, version 2.01. It holds 18 reactions and 40 genes.

1. 2-Hydroxy-3-oxoadipate glyoxylate-lyase (carboxylating) (2H3OGL)
   2-Hydroxy-3-oxoadipate + CO2 <=> 2-Oxoglutarate + glyoxylate + H+  (cytosol)
   Genes: WAS_RS19440

2. glyoxalate carboligase (GLXCL), EC 4.1.1.47
   2 glyoxylate + H+ => 2-Hydroxy-3-oxopropanoate + CO2  (cytosol)
   Genes: WAS_RS04835 or WP_001309310.1

3. hydroxypyruvate isomerase (HPYRI), EC 5.3.1.22
   3-hydroxypyruvate <=> 2-Hydroxy-3-oxopropanoate  (cytosol)
   Genes: WP_000943556.1 or WAS_RS04830

4. tartronate semialdehyde reductase irreversible (TRSAR)
   2-Hydroxy-3-oxopropanoate + H+ + NADH => D-glycerate + NAD+  (cytosol)
   Genes: (WAS_RS04825 or WAS_RS14955 or WP_001513468.1 or WP_000765839.1) or (WAS_RS04825 or WAS_RS14955 or WP_001513468.1 or WP_000765839.1)

5. Glycerate Kinase (GLYCK2), EC 2.7.1.165, 2.7.1.31
   ATP + D-glycerate => D-Glycerate 2-phosphate + ADP + H+  (cytosol)
   Genes: WP_001302086.1 or WAS_RS18770 or WAS_RS22745

6. tartronate semialdehyde reductase, NADP (TRSARry), EC 1.1.1.60
   2-Hydroxy-3-oxopropanoate + H+ + NADPH <=> D-glycerate + NADP+  (cytosol)
   Genes: (WAS_RS14955 or WP_001513468.1 or WAS_RS04825 or WP_000765839.1) or (WAS_RS14955 or WP_001513468.1 or WAS_RS04825 or WP_000765839.1)

7. Glyoxylate Oxidase (GLXO1)
   glyoxylate + H2O + NAD+ => 2 H+ + NADH + oxalate(2-)  (cytosol)
   Genes: WP_001075682.1 or WP_001309845.1 or WP_001065562.1 or WP_000115926.1 or WP_000153502.1

8. Glyoxylate synthase, reversible (GLXS), EC 2.3.3.9
   CoA + H+ + L-malate <=> Acetyl-CoA + glyoxylate + H2O  (cytosol)
   Genes: 1169315.3.194_44.peg

9. Formate Dehydrogenase (FDH), EC 1.2.1.2
   Formate + NAD+ => CO2 + NADH  (cytosol)
   Genes: WAS_RS23670 or (WAS_RS23685 or WAS_RS23680) or WAS_RS23675 or WAS_RS23540 or (WAS_RS11000 or WAS_RS11005) or WAS_RS11015 or WAS_RS11010 or WAS_RS10995

10. Formamide hydro-lyase (FORAHL)
   Formamide <=> hydrogen cyanide + H2O  (cytosol)
   Genes: WP_001199390.1

11. Glycolaldehyde Dehydrogenase (GCALDD), EC 1.2.1.21
   glycolaldehyde + H2O + NAD+ => glycolate + 2 H+ + NADH  (cytosol)
   Genes: WAS_RS23975

12. Glycoaldehyde:CO2 ligase (GCALDL), EC 4.1.1.40
   CO2 + glycolaldehyde => H+ + 3-hydroxypyruvate  (cytosol)
   Genes: WP_000843779.1 or WAS_RS23505

13. lacaldehyde reductase (S-propane-1,2-diol forming) (LCARS), EC 1.1.1.77
   H+ + (S)-lactaldehyde + NADH <=> (S)-propane-1,2-diol + NAD+  (cytosol)
   Genes: (WAS_RS16955 or WP_000013588.1) or (WP_000013588.1 or WAS_RS16955)

14. Phosphoglycolate Phosphatase (PGLYCP), EC 3.1.3.18
   2-phosphonatoglycolate(3-) + H2O => glycolate + phosphate  (cytosol)
   Genes: WP_001031720.1 or WAS_RS13805

15. (R,R)-tartrate carboxy-lyase (D-glycerate-forming), irreversible (TARCGLYLi)
   H+ + L-tartrate => CO2 + D-glycerate  (cytosol)
   Genes: WAS_RS21935 and WAS_RS21935

16. L(+)-tartrate dehydratase (TARTD), EC 4.2.1.32
   L-tartrate => H2O + Oxaloacetate  (cytosol)
   Genes: WAS_RS15240 or WAS_RS15245

17. tartrate dehydrogenase (TARTRDH), EC 1.1.1.93
   NAD+ + L-tartrate <=> H+ + NADH + Oxaloglycolate  (cytosol)
   Genes: (WAS_RS21935 and WAS_RS21935) or (WAS_RS21935 or WP_000978516.1)

18. meso-Tartaric acid:NAD+ oxidoreductase (TARTRDH2), EC 1.1.1.93
   NAD+ + meso-Tartrate <=> H+ + NADH + Oxaloglycolate  (cytosol)
   Genes: (WAS_RS21935 and WAS_RS21935) or (WP_000978516.1 or WAS_RS21935)